Arginine and proline metabolism in an organism or community that the file does not name
Subsystem of CL_bin_27_pep (JianfengLiu1/Biohydrogen_GEMs_iMeta), a genome-scale metabolic model of an organism or community that the file does not name. It holds 16 reactions and 9 genes.
The model file names no subsystems; reactions are grouped by the subsystem or pathway that their identifiers have in BiGG, VMH, KEGG or MetaCyc, so a group may be only a fragment of its pathway.

1. Acetylglutamate kinase, EC 2.7.2.8
   N-Acetyl-L-glutamate + ATP → N-Acetyl-L-glutamyl 5-phosphate + ADP  (cytosol)
   Genes: CL_bin_27_GM000334

2. N-acetyl-g-glutamyl-phosphate reductase, EC 1.2.1.38
   N-Acetyl-L-glutamate 5-semialdehyde + NADP+ + Phosphate ⇌ N-Acetyl-L-glutamyl 5-phosphate + H+ + NADPH  (cytosol)

3. Acetylornithine transaminase, EC 2.6.1.11
   N2-Acetyl-L-ornithine + 2-Oxoglutarate ⇌ N-Acetyl-L-glutamate 5-semialdehyde + L-Glutamate  (cytosol)
   Genes: CL_bin_27_GM000847

4. N-acetylornithine deacetylase
   N-Acetyl-L-glutamate 5-semialdehyde + H2O → Acetate + L-Glutamate 5-semialdehyde  (cytosol)

5. L-glutamate 5-semialdehyde dehydratase (spontaneous)
   L-Glutamate 5-semialdehyde → 1-Pyrroline-5-carboxylate + H2O + H+  (cytosol)
   Genes: none (spontaneous)

6. 1-pyrroline-5-carboxylate dehydrogenase, EC 1.2.1.88, 1.5.1.12
   1-Pyrroline-5-carboxylate + 2 H2O + NAD+ → L-Glutamate + H+ + NADH  (cytosol)
   Genes: CL_bin_27_GM000926

7. Ornithine transaminase, EC 2.6.1.13
   2-Oxoglutarate + Ornithine ⇌ L-Glutamate 5-semialdehyde + L-Glutamate  (cytosol)
   Genes: CL_bin_27_GM000847

8. Aminopeptidase (pro-gly)
   H2O + L-Prolinylglycine → Glycine + L-Proline  (cytosol)
   Genes: CL_bin_27_GM000869

9. Argininosuccinate synthase, EC 6.3.4.5
   L-Aspartate + ATP + L-Citrulline → AMP + N(omega)-(L-Arginino)succinate + H+ + Diphosphate  (cytosol)
   Genes: CL_bin_27_GM000001 or CL_bin_27_GM000336

10. Argininosuccinate lyase, EC 4.3.2.1
   N(omega)-(L-Arginino)succinate ⇌ L-Arginine + Fumarate  (cytosol)
   Genes: CL_bin_27_GM000336

11. Carbamoyl-phosphate synthase (glutamine-hydrolysing), EC 6.3.5.5
   2 ATP + L-Glutamine + H2O + Bicarbonate → 2 ADP + Carbamoyl phosphate + L-Glutamate + 2 H+ + Phosphate  (cytosol)
   Genes: CL_bin_27_GM000277 or (CL_bin_27_GM000276 and CL_bin_27_GM000277)

12. L hydroxyproline reductase  NADP, EC 1.5.1.12, 1.5.1.2
   L 1 Pyrroline 3 hydroxy 5 carboxylate + 2 H+ + NADPH ⇌ Trans 4 Hydroxy L proline + NADP+  (cytosol)

13. Putrescine Transaminase, EC 2.6.1.29, 2.6.1.82
   2-Oxoglutarate + Putrescine → 4-Aminobutanal + L-Glutamate  (cytosol)
   Genes: CL_bin_27_GM000847

14. PY5CDHE
   L 1 Pyrroline 3 hydroxy 5 carboxylate + 2 H2O + NADP+ → L erythro 4 Hydroxyglutamate + H+ + NADPH  (cytosol)

15. L erythro 4 Hydroxyglutamate2 oxoglutarate aminotransferase, EC 2.6.1.23
   2-Oxoglutarate + L erythro 4 Hydroxyglutamate → 4 Hydroxy 2 oxoglutarate + L-Glutamate  (cytosol)
   Genes: CL_bin_27_GM000547

16. Ornithine cyclodeaminase, EC 4.3.1.12
   Ornithine → Ammonium + L-Proline  (cytosol)

Genes: CL_bin_27_GM000334, CL_bin_27_GM000847, CL_bin_27_GM000869, CL_bin_27_GM000336, CL_bin_27_GM000001, CL_bin_27_GM000277, CL_bin_27_GM000276, CL_bin_27_GM000547, CL_bin_27_GM000926